De Novo Triacylglycerol Biosynthesis TG(20:0/15:0/i-18:0) (SMP0101836, PW102876)

Organism: Mus musculus
Category: Metabolic

Description
A triglyceride (TG, triacylglycerol, TAG, or triacylglyceride) is an ester derived from glycerol and three fatty acids. Triglycerides are the main constituents of body fat in humans and other animals, as well as vegetable fat. They are also present in the blood to enable the bidirectional transference of adipose fat and blood glucose from the liver, and are a major component of human skin oils (Wikipedia). De novo biosynthesis of triglycerides is also known as the phosphatidic acid pathway, and it is mainly associated with the liver and adipose tissue. All membrane-localized enzymes are coloured dark green in the image. First, dihydroxyacetone phosphate (or glycerone phosphate) from glycolysis is used by the cytosolic enzyme glycerol-3-phosphate dehydrogenase [NAD(+)] to synthesize sn-glycerol 3-phosphate. Second, the mitochondrial outer membrane enzyme glycerol-3-phosphate acyltransferase esterifies an acyl-group to the sn-1 position of sn-glycerol 3-phosphate to form 1-acyl-sn-glycerol 3-phosphate (lysophosphatidic acid or LPA). The next three steps are localized to the endoplasmic reticulum membrane. The enzyme 1-acyl-sn-glycerol-3-phosphate acyltransferase converts LPA into phosphatidic acid (1,2-diacyl-sn-glycerol 3-phosphate) by esterifying an acyl-group to the sn-2 position of the glycerol backbone. Next, magnesium-dependent phosphatidate phosphatase catalyzes the conversion of phosphatidic acid into diacylglycerol. Last, the enzyme diacylglycerol O-acyltransferase synthesizes triacylglycerol from diacylglycerol and a fatty acyl-CoA.

Reactions
1. NADH + Dihydroxyacetone phosphate + Hydrogen Ion => NAD + Glycerol 3-phosphate; catalyst: Glycerol-3-phosphate dehydrogenase [NAD(+)], cytoplasmic (Gpd1)
2. Eicosanoyl-CoA + Glycerol 3-phosphate => Coenzyme A + LPA(20:0/0:0); catalyst: Glycerol-3-phosphate acyltransferase 1, mitochondrial (Gpam)
3. Transport: LPA(20:0/0:0) [Mitochondrial Outer Membrane] => LPA(20:0/0:0) [Endoplasmic Reticulum Membrane]
4. LPA(20:0/0:0) + Pentadecanoyl-CoA => Coenzyme A + PA(20:0/15:0); catalyst: 1-acyl-sn-glycerol-3-phosphate acyltransferase beta (Agpat2)
5. Water + PA(20:0/15:0) => DG(20:0/15:0/0:0) + Phosphate; catalyst: Phosphatidate phosphatase LPIN1 (Lpin1)
6. Isooctadecanoyl-CoA + DG(20:0/15:0/0:0) => Coenzyme A + TG(20:0/15:0/i-18:0); catalyst: Diacylglycerol O-acyltransferase 1 (Dgat1)

Linked pathways
Glycolysis via Dihydroxyacetone phosphate

Proteins
Diacylglycerol O-acyltransferase 1 (Dgat1, Q9Z2A7); Glycerol-3-phosphate acyltransferase 1, mitochondrial (Gpam, Q61586); Phosphatidate phosphatase LPIN1 (Lpin1, Q91ZP3); 1-acyl-sn-glycerol-3-phosphate acyltransferase beta (Agpat2, Q8K3K7); Glycerol-3-phosphate dehydrogenase [NAD(+)], cytoplasmic (Gpd1, P13707)

Metabolites
Coenzyme A; DG(20:0/15:0/0:0); Dihydroxyacetone phosphate; Eicosanoyl-CoA; Glycerol 3-phosphate; Hydrogen Ion; Isooctadecanoyl-CoA; LPA(20:0/0:0); NAD; NADH; PA(20:0/15:0); Pentadecanoyl-CoA; Phosphate; TG(20:0/15:0/i-18:0); Water